Cardiolipin Biosynthesis CL(8:0/10:0/13:0/a-17:0) (SMP0304230)

Organism: Mus musculus
Category: Metabolite Pathway / Metabolic

Summary:
Cardiolipin (CL) is an important component of the inner mitochondrial membrane where it constitutes about 20% of the total lipid composition. It is essential for the optimal function of numerous enzymes that are involved in mitochondrial energy metabolism (Wikipedia). Cardiolipin biosynthesis occurs mainly in the mitochondria, but there also exists an alternative synthesis route for CDP-diacylglycerol that takes place in the endoplasmic reticulum. This second route may supplement this pathway. All membrane-localized enzymes are coloured dark green in the image. First, dihydroxyacetone phosphate (or glycerone phosphate) from glycolysis is used by the cytosolic enzyme glycerol-3-phosphate dehydrogenase [NAD(+)] to synthesize sn-glycerol 3-phosphate. Second, the mitochondrial outer membrane enzyme glycerol-3-phosphate acyltransferase esterifies an acyl-group to the sn-1 position of sn-glycerol 3-phosphate to form 1-acyl-sn-glycerol 3-phosphate (lysophosphatidic acid or LPA). Third, the enzyme 1-acyl-sn-glycerol-3-phosphate acyltransferase converts LPA into phosphatidic acid (PA or 1,2-diacyl-sn-glycerol 3-phosphate) by esterifying an acyl-group to the sn-2 position of the glycerol backbone. PA is then transferred to the inner mitochondrial membrane to continue cardiolipin synthesis. Fourth, magnesium-dependent phosphatidate cytidylyltransferase catalyzes the conversion of PA into CDP-diacylglycerol. Fifth, CDP-diacylglycerol--glycerol-3-phosphate 3-phosphatidyltransferase synthesizes phosphatidylglycerophosphate (PGP). Sixth, phosphatidylglycerophosphatase and protein-tyrosine phosphatase dephosphorylates PGP to form phosphatidylglycerol (PG). Last, cardiolipin synthase catalyzes the synthesis of cardiolipin by transferring a phosphatidyl group from a second CDP-diacylglycerol to PG. It requires a divalent metal cation cofactor.

References:
PMID 3027100, PMID 3755721, PMID 3015943, PMID 1721057, PMID 16682971, PMID 16141072